Pathway: Butanoate metabolism - Rhodococcus sp. RCBS9
KEGG pathway rhrc00650
Organism: Rhodococcus sp. RCBS9 (Prokaryotes > Bacteria > Actinomycetota > Rhodococcus)
Derived from the reference map by orthology, which does not show that the pathway is active here.
Only part of this genome's gene assignments is listed here.
Class: Metabolism > Carbohydrate metabolism

Reactions
- 4-Aminobutanoate <=> Succinate semialdehyde. 4-Aminobutanoate + 2-Oxoglutarate <=> Succinate semialdehyde + L-Glutamate (R01648, EC 2.6.1.19). Catalysed by 4-aminobutyrate aminotransferase / (S)-3-amino-2-methylpropionate transaminase / 5-aminovalerate transaminase: gabT (P0M12_08550), gabT (P0M12_09790), gabT (P0M12_15200).
- Succinate <=> Fumarate. Quinone + Succinate <=> Hydroquinone + Fumarate (R02164, EC 1.3.5.1). Catalysed by succinate dehydrogenase cytochrome b subunit: P0M12_09625; succinate dehydrogenase membrane anchor subunit: P0M12_22570.
- Pyruvate => (S)-2-Acetolactate. (S)-2-Acetolactate + CO2 <=> 2 Pyruvate (R00226, EC 2.2.1.6). Catalysed by acetolactate synthase I/III small subunit: ilvN (P0M12_24000).
- (R)-Acetoin <=> (R,R)-Butane-2,3-diol. (R,R)-Butane-2,3-diol + NAD+ <=> (R)-Acetoin + NADH + H+ (R02946, EC 1.1.1.4). Catalysed by (R,R)-butanediol dehydrogenase / meso-butanediol dehydrogenase / diacetyl reductase: P0M12_02155.
- Diacetyl => (R)-Acetoin. (R)-Acetoin + NAD+ <=> Diacetyl + NADH + H+ (R02855, EC 1.1.1.303). Catalysed by (R,R)-butanediol dehydrogenase / meso-butanediol dehydrogenase / diacetyl reductase: P0M12_02155.
- Crotonoyl-CoA <=> (S)-3-Hydroxybutanoyl-CoA. (S)-3-Hydroxybutanoyl-CoA <=> Crotonoyl-CoA + H2O (R03026, EC 4.2.1.17). Catalysed by 3-hydroxyacyl-CoA dehydrogenase / enoyl-CoA hydratase / 3-hydroxybutyryl-CoA epimerase: P0M12_14180.
- (S)-3-Hydroxybutanoyl-CoA <=> Acetoacetyl-CoA. (S)-3-Hydroxybutanoyl-CoA + NAD+ <=> Acetoacetyl-CoA + NADH + H+ (R01975, EC 1.1.1.35). Catalysed by 3-hydroxyacyl-CoA dehydrogenase / enoyl-CoA hydratase / 3-hydroxybutyryl-CoA epimerase: P0M12_14180.
- (S)-3-Hydroxybutanoyl-CoA <=> (R)-3-Hydroxybutanoyl-CoA (R03276, EC 5.1.2.3). Catalysed by 3-hydroxyacyl-CoA dehydrogenase / enoyl-CoA hydratase / 3-hydroxybutyryl-CoA epimerase: P0M12_14180.
- 2-Hydroxyglutarate <=> 2-Hydroxyglutaryl-CoA. Acetyl-CoA + 2-Hydroxyglutarate <=> Acetate + 2-Hydroxyglutaryl-CoA (R04000, EC 2.8.3.12). Catalysed by glutaconate CoA-transferase, subunit B: P0M12_22670.
- meso-2,3-Butanediol <=> (S)-Acetoin. meso-2,3-Butanediol + NAD+ <=> (S)-Acetoin + NADH + H+ (R10504, EC 1.1.1.-). Catalysed by (R,R)-butanediol dehydrogenase / meso-butanediol dehydrogenase / diacetyl reductase: P0M12_02155.
